One subsystem of AGORA2 Salmonella enterica subsp enterica serovar Enteritidis str PT23, a genome-scale metabolic model of Salmonella enterica subsp enterica serovar Enteritidis str PT23, version 2.01: 5 reactions and 4 genes.

- CMP-N-acetyl-beta-neuraminate(2-) + ganglioside GM1 ⇌ CMP + GD1b + H+ in the cytosol. GD1b synthase, encoded by WP_000348077.1 or SEE23_RS39450.
- N-Acetyl-D-galactosaminyl-1,4-beta-N-acetylneuraminyl-2,3-alpha-D- galactosyl-1,4-beta-D-glucosylceramide + CMP-N-acetyl-beta-neuraminate(2-) ⇌ CMP + GD2 + H+ in the cytosol. GD2 synthase, encoded by WP_000348077.1 or SEE23_RS39450.
- CMP-N-acetyl-beta-neuraminate(2-) + GT1a ⇌ CMP + GQ1 + H+ in the cytosol. GQ1 synthase, encoded by WP_000348077.1 or SEE23_RS39450.
- CMP-N-acetyl-beta-neuraminate(2-) + N-acetylneuraminosyl-D-galactosyl-N-acetyl-D-galactosaminyl-(N-acetylneuraminosyl)-D-galactosyl-D-glucosylceramide dianion ⇌ CMP + GT1b + H+ in the cytosol. GT1b synthase, encoded by SEE23_RS39450 or WP_000348077.1.
- GT1b + H2O → N-acetylneuraminate + GD1b in the cytosol. Sialidase, Cytosol (Neu2), encoded by SEE23_RS27305 or WP_000871548.1.

Genes: WP_000348077.1, SEE23_RS39450, SEE23_RS27305, WP_000871548.1

Subsystem: O-glycan degradation